One subsystem of 161899.3 (emmamglass/ProbioticsAndWomensHealth), a genome-scale metabolic model of Corynebacterium singulare: 15 reactions and 15 genes.
The model file names no subsystems; reactions are grouped by the subsystem or pathway that their identifiers have in BiGG, VMH, KEGG or MetaCyc, so a group may be only a fragment of its pathway.
Identifiers like mmas:MYMAC_006077 are KEGG genes, often of other species, which seem to stand in for this genome's matching genes.

1. RXN-6321, EC 2.1.2.10
   5-Formyltetrahydrofolate + H+ -> 5-10-Methenyltetrahydrofolate + H2O  (cytosol)
   Genes: mmas:MYMAC_006077 or csx:CSING_09295

2. N2-Formyl-N1-(5-phospho-D-ribosyl)glycinamide formyltransferase, EC 2.1.2.2
   2 H+ + Tetrahydrofolate + N-Formyl-GAR <-> GAR + H2O + 5-10-Methenyltetrahydrofolate  (cytosol)
   Genes: csx:CSING_04540 or csx:CSING_11895

3. Methenyltetrahydrofolate Cyclohydrolase, EC 3.5.4.9
   H+ + 10-Formyltetrahydrofolate <-> H2O + 5-10-Methenyltetrahydrofolate  (cytosol)
   Genes: csx:CSING_02845

4. Methylenetetrahydrofolate Dehydrogenase (Nadp+), EC 1.5.1.5
   NADPH + 5-10-Methenyltetrahydrofolate <-> NADP + 5-10-Methylenetetrahydrofolate  (cytosol)
   Genes: csx:CSING_02845

5. 5-Methyltetrahydrofolate:Nad+ Oxidoreductase, EC 1.5.1.20
   NADH + H+ + 5-10-Methylenetetrahydrofolate <-> 5-Methyltetrahydrofolate + NAD  (cytosol)
   Genes: bbar:RHAL1_02630 or csx:CSING_00100

6. 5,10-methylenetetrahydrofolate reductase (FADH)-(NADP), EC 1.5.1.20
   NADPH + H+ + 5-10-Methylenetetrahydrofolate <-> NADP + 5-Methyltetrahydrofolate  (cytosol)
   Genes: bbar:RHAL1_02630 or csx:CSING_00100

7. 5-Formyltetrahydrofolate Cyclo-Ligase, EC 6.3.3.2
   ATP + 5-Formyltetrahydrofolate -> ADP + Phosphate + 5-10-Methenyltetrahydrofolate  (cytosol)
   Genes: csx:CSING_04660 or lpil:LIP_0154

8. 10-Formyltetrahydrofolate:L-methionyl-tRNA N-formyltransferase, EC 2.1.2.9
   10-Formyltetrahydrofolate + L-Methionyl-tRNA <-> N-Formylmethionyl-tRNA + H+ + Tetrahydrofolate  (cytosol)
   Genes: blut:EW640_11040 or csx:CSING_06585 or thef:E1B22_08265 or eat:EAT1b_2867

9. Formate--Tetrahydrofolate Ligase, EC 6.3.4.3
   ATP + Formate + Tetrahydrofolate <-> ADP + Phosphate + 10-Formyltetrahydrofolate  (cytosol)
   Genes: csx:CSING_06925

10. 5,6,7,8-Tetrahydrofolate:Nadp+ Oxidoreductase, EC 1.5.1.3
   Folate + 2 NADPH + 2 H+ <-> 2 NADP + Tetrahydrofolate  (cytosol)
   Genes: csx:CSING_04435

11. 5,6,7,8-tetrahydrofolate:NADP+ oxidoreductase, EC 1.5.1.3
   NADP + Tetrahydrofolate <-> NADPH + H+ + Dihydrofolate  (cytosol)
   Genes: csx:CSING_04435

12. Dihydrofolate:NAD+ oxidoreductase, EC 1.5.1.3
   NAD + Dihydrofolate <-> NADH + H+ + Folate  (cytosol)
   Genes: csx:CSING_04435

13. 5,6,7,8-Tetrahydrofolate:NAD+ oxidoreductase, EC 1.5.1.3
   2 NAD + Tetrahydrofolate <-> 2 NADH + 2 H+ + Folate  (cytosol)
   Genes: csx:CSING_04435

14. Dihydrofolate:NADP+ oxidoreductase, EC 1.5.1.3
   NADP + Dihydrofolate <-> NADPH + H+ + Folate  (cytosol)
   Genes: csx:CSING_04435

15. 5,6,7,8-Tetrahydrofolate:NAD+ oxidoreductase, EC 1.5.1.3
   NADH + H+ + Dihydrofolate <-> NAD + Tetrahydrofolate  (cytosol)
   Genes: csx:CSING_04435

Subsystem: One carbon pool by folate